Monobactam biosynthesis - Turicibacter sp. KK003
KEGG pathway tuk00261
Organism: Turicibacter sp. KK003 (Prokaryotes > Bacteria > other Bacillota > Turicibacter)
The steps and any description are KEGG's general ones. This genome's genes are matched to them by orthology.
Only part of this genome's gene assignments is listed here.
Class: Metabolism > Biosynthesis of other secondary metabolites

[Reactions]
  Pyruvate + L-Aspartate 4-semialdehyde => (2S,4S)-4-Hydroxy-2,3,4,5-tetrahydrodipicolinate. L-Aspartate 4-semialdehyde + Pyruvate <=> (2S,4S)-4-Hydroxy-2,3,4,5-tetrahydrodipicolinate + H2O (R10147, EC 4.3.3.7). Catalysed by 4-hydroxy-tetrahydrodipicolinate synthase: dapA (VXM77_05785), dapA (VXM77_10135).
  (2S,4S)-4-Hydroxy-2,3,4,5-tetrahydrodipicolinate => 2,3,4,5-Tetrahydrodipicolinate. 2,3,4,5-Tetrahydrodipicolinate + NAD+ + H2O <=> (2S,4S)-4-Hydroxy-2,3,4,5-tetrahydrodipicolinate + NADH + H+ (R04198, EC 1.17.1.8). Catalysed by 4-hydroxy-tetrahydrodipicolinate reductase: dapB (VXM77_08690), dapB (VXM77_10130).
  (2S,4S)-4-Hydroxy-2,3,4,5-tetrahydrodipicolinate => 2,3,4,5-Tetrahydrodipicolinate. 2,3,4,5-Tetrahydrodipicolinate + NADP+ + H2O <=> (2S,4S)-4-Hydroxy-2,3,4,5-tetrahydrodipicolinate + NADPH + H+ (R04199, EC 1.17.1.8). Catalysed by 4-hydroxy-tetrahydrodipicolinate reductase: dapB.

[Other genes on the map]
  VXM77_05775: aspartate-semialdehyde dehydrogenase [K00133; EC 1.2.1.11]
  VXM77_10140: aspartate-semialdehyde dehydrogenase [K00133; EC 1.2.1.11]
